One subsystem of AGORA2 Escherichia coli 2848050, a genome-scale metabolic model of Escherichia coli 2848050, version 2.01: 5 reactions and 6 genes.

1. 6-phospho-3-hexuloisomerase, EC 5.3.1.27
   D-arabino-6-Phospho-hex-3-ulose <=> D-Fructose 6-phosphate  (cytosol)
   Genes: WP_001149581.1 or EC2848050_RS19770
   MetaNetX MNXR85335

2. alpha,beta-Dihydroxyethyl-TPP:formaldehyde glycolaldehydetransferase
   alpha,beta-Dihydroxyethyl-ThDP + formaldehyde <=> glycerone + H+ + Thiamine diphosphate  (cytosol)
   Genes: WP_000006806.1

3. D-Xylulose-5-phosphate:formaldehyde glycolaldehydetransferase
   formaldehyde + D-xylulose 5-phosphate(2-) <=> glycerone + Glyceraldehyde 3-phosphate  (cytosol)
   Genes: WP_000006806.1

4. formaldehyde dehydrogenase, EC 1.1.1, 1.1.1.284
   hydroxymethylglutathione + NAD+ <=> S-formylglutathionate(1-) + H+ + NADH  (cytosol)
   Genes: EC2848050_RS01665 or WP_001716200.1
   MetaNetX MNXR2062

5. S-(hydroxymethyl)glutathione:NADP+ oxidoreductase, EC 1.1.1.284
   S-(hydroxymethyl)glutathione(1-) + NADP+ <=> S-formylglutathionate(1-) + H+ + NADPH  (cytosol)
   Genes: WP_001716289.1 or (EC2848050_RS01665 or WP_001716200.1)
   MetaNetX MNXR8605

Subsystem: Methane metabolism